thioredoxin pathway in Diaphorobacter nitroreducens
Subsystem of Diaphorobacter-nitroreducens (paromita98/RECONSTRUCTION-OF-GENOME-SCALE-METABOLIC-MODEL), a genome-scale metabolic model of Diaphorobacter nitroreducens. It holds 3 reactions and 1 gene.

reaction | equation | compartment | EC | gene rule | PMID
rxn05289_c0: NADPH:oxidized-thioredoxin oxidoreductase | H+ + NADPH + trdox → NADP + trdrd | cytosol | 1.8.1.9, 1.6.4.5 | NZ_CP016278_1_27721_26780 | -
rxn05910_c0: L-cysteine,glutathione:NADP+ oxidoreductase (disulfide-forming) | NADPH + S-Glutathionyl-L-cysteine → NADP + GSH + L-Cysteine | cytosol | 1.8.1.9, 1.6.4.5 | NZ_CP016278_1_27721_26780 | -
rxn16213_c0: methaneselenol:NADP+ oxidoreductase | 2 H+ + 2 NADPH + Methylselenic acid → 2 H2O + 2 NADP + Methaneselenol | cytosol | 1.8.1.9, 1.6.4.5 | NZ_CP016278_1_27721_26780 | -